Tyrosine metabolism in an organism or community that the file does not name
Subsystem of HOT1A3_DRAM_genome_annotated_KO_2023_05_03_10_00_30_gapfill_model_SEED_model (wosnat/HOT1A3-model), a genome-scale metabolic model of an organism or community that the file does not name. It holds 5 reactions and 5 genes.
The model file names no subsystems; reactions are grouped by the subsystem or pathway that their identifiers have in BiGG, VMH, KEGG or MetaCyc, so a group may be only a fragment of its pathway.

reaction | equation | compartment | EC | gene rule | PMID
rxn01825_c0: Homogentisate:oxygen 1,2-oxidoreductase (decyclizing) | O2 + Homogentisate → H+ + 4-Maleylacetoacetate | cytosol_0 | 1.13.11.5 | ACZ81_RS07495 | -
rxn02276_c0: 4-Maleylacetoacetate cis-trans-isomerase | 4-Maleylacetoacetate ⇌ Fumarylacetoacetate | cytosol_0 | 5.2.1.2 | ACZ81_RS05495 | -
rxn00993_c0: 4 fumarylacetoacetate fumarylhydrolase | H+ + Fumarate + Acetoacetate ⇌ H2O + Fumarylacetoacetate | cytosol_0 | 3.7.1.2 | ACZ81_RS05490 | -
rxn01494_c0: 3 4 Dihydroxy L phenylalanine oxygen 4 5 oxidoreductase recyclizing | O2 + L-Dopa → H+ + 4-(L-Alanin-3-yl)-2-hydroxy-cis,cis-muconate 6-semialdehyde | cytosol_0 | 1.13.11.-, 1.13.11.29 | ACZ81_RS10535 | -
rxn03333_c0: 3,4-Dihydroxyphenylethyleneglycol:NAD+ oxidoreductase | NAD + 3,4-Dihydroxyphenylethyleneglycol ⇌ NADH + H+ + 3,4-Dihydroxymandelaldehyde | cytosol_0 | 1.1.1.1 | ACZ81_RS15075 | -

Genes: ACZ81_RS07495, ACZ81_RS10535, ACZ81_RS05490, ACZ81_RS05495, ACZ81_RS15075